One subsystem of metaCyc (sthiele/pyasp), a genome-scale metabolic model of an organism or community that the file does not name: 7 reactions.
The model file names no subsystems; reactions are grouped by the subsystem or pathway that their identifiers have in BiGG, VMH, KEGG or MetaCyc, so a group may be only a fragment of its pathway.

reaction | equation | compartment | EC | gene rule | PMID
RXN-8828 | 4-nitrotoluene: C7H7NO2 + 4 H+: H ⇌ 4-hydroxylaminotoluene: C7H9NO + H2O: H2O | CCO-CYTOSOL | - | - | -
RXN-8829 | 4-hydroxylaminotoluene: C7H9NO ⇌ 6-amino-m-cresol: C7H9NO | CCO-CYTOSOL | - | - | -
RXN-8832 | 6-amino-m-cresol: C7H9NO + oxygen: O2 ⇌ H+: H + 2-amino-5-methyl-muconate semialdehyde: C7H8NO3 | CCO-CYTOSOL | - | - | -
RXN-8831 | 2-amino-5-methyl-muconate semialdehyde: C7H8NO3 + H2O: H2O + NAD+: C21H26N7O14P2 ⇌ 2 H+: H + 2-amino-5-methyl-muconate: C7H7NO4 + NADH: C21H27N7O14P2 | CCO-CYTOSOL | - | - | -
RXN-8840 | 2-amino-5-methyl-muconate: C7H7NO4 + H2O: H2O ⇌ 5-methyl-2-oxo-3-hexene-1,6-dioate: C7H6O5 + ammonia: H3N | CCO-CYTOSOL | - | - | -
RXN-8841 | H+: H + 5-methyl-2-oxo-3-hexene-1,6-dioate: C7H6O5 ⇌ 2-oxo-4-hexenoate: C6H7O3 + CO2: CO2 | CCO-CYTOSOL | - | - | -
RXN-8842 | 2-oxo-4-hexenoate: C6H7O3 + H2O: H2O ⇌ 2 H+: H + 2-oxo-4-hydroxyhexanoate: C6H7O4 | CCO-CYTOSOL | - | - | -

Subsystem: 4-nitrotoluene degradation II